One subsystem of 1356.0 (lanl/friendlyNets), a genome-scale metabolic model of Enterococcus sulfureus: 18 reactions and 18 genes.
The model file names no subsystems; reactions are grouped by the subsystem or pathway that their identifiers have in BiGG, VMH, KEGG or MetaCyc, so a group may be only a fragment of its pathway.

1. ATP:shikimate 3-phosphotransferase, EC 2.7.1.71
   Shikimate + ATP -> 3-phosphoshikimate + ADP + H+  (cytosol)
   Genes: EOT47657.1

2. Phosphoenolpyruvate:3-phosphoshikimate 5-O-(1-carboxyvinyl)-transferase, EC 2.5.1.19
   Phosphoenolpyruvate + 3-phosphoshikimate <-> Phosphate + 5-O--1-Carboxyvinyl-3-phosphoshikimate  (cytosol)
   Genes: EOT47656.1

3. 5-O-(1-Carboxyvinyl)-3-phosphoshikimate phosphate-lyase (chorismate-forming), EC 4.2.3.5
   5-O--1-Carboxyvinyl-3-phosphoshikimate -> Phosphate + Chorismate  (cytosol)
   Genes: EOT47654.1

4. Chorismate pyruvate-lyase (amino-accepting), EC 4.1.3.27
   L-Glutamine + Chorismate -> Anthranilate + Pyruvate + L-Glutamate + H+  (cytosol)
   Genes: EOT49545.1 and EOT49546.1

5. N-(5-Phospho-D-ribosyl)anthranilate:pyrophosphate phosphoribosyl-transferase, EC 2.4.2.18
   Anthranilate + PRPP -> PPi + H+ + N-5-phosphoribosyl-anthranilate  (cytosol)
   Genes: EOT49547.1

6. N-(5-Phospho-beta-D-ribosyl)anthranilate ketol-isomerase, EC 5.3.1.24
   N-5-phosphoribosyl-anthranilate <-> 1-(2-carboxyphenylamino)-1-deoxyribulose 5-phosphate  (cytosol)
   Genes: EOT49549.1

7. 1-(2-Carboxyphenylamino)-1-deoxy-D-ribulose-5-phosphate carboxy-lyase(cyclizing), EC 4.1.1.48
   H+ + 1-(2-carboxyphenylamino)-1-deoxyribulose 5-phosphate -> H2O + CO2 + Indoleglycerol phosphate  (cytosol)
   Genes: EOT49548.1

8. (1S,2R)-1-C-(indol-3-yl)glycerol 3-phosphate D-glyceraldehyde-3-phosphate-lyase, EC 4.1.2.8, 4.2.1.20
   Indoleglycerol phosphate <-> Glyceraldehyde3-phosphate + indol  (cytosol)
   Genes: EOT49550.1 and EOT49551.1

9. L-serine hydro-lyase (adding indole; L-tryptophan-forming), EC 4.2.1.122, 4.2.1.20
   L-Serine + indol -> L-Tryptophan + H2O  (cytosol)
   Genes: EOT49550.1 and EOT49551.1

10. Chorismate pyruvatemutase, EC 5.4.99.5
   Chorismate -> Prephenate  (cytosol)
   Genes: EOT46025.1 or EOT47658.1

11. Prephenate:NAD+ oxidoreductase(decarboxylating), EC 1.3.1.12
   Prephenate + NAD -> p-hydroxyphenylpyruvate + NADH + CO2  (cytosol)
   Genes: EOT47655.1 or EOT47656.1

12. Prephenate:NADP+ oxidoreductase(decarboxylating), EC 1.3.1.13
   NADP + Prephenate -> NADPH + CO2 + p-hydroxyphenylpyruvate  (cytosol)
   Genes: EOT47655.1

13. prephenate hydro-lyase (decarboxylating; phenylpyruvate-forming), EC 4.2.1.51, 4.2.1.91
   H+ + Prephenate -> Phenylpyruvate + H2O + CO2  (cytosol)
   Genes: EOT46025.1 or EOT47658.1

14. chorismate pyruvate-lyase (amino-accepting; anthranilate-forming), EC 4.1.3.27
   NH3 + Chorismate -> H2O + Pyruvate + H+ + Anthranilate  (cytosol)
   Genes: EOT49545.1 and EOT49546.1

15. Shikimate:NADP+ 3-oxidoreductase, EC 1.1.1.25, 1.1.1.282
   NADP + Shikimate <-> 3-Dehydroshikimate + NADPH + H+  (cytosol)
   Genes: EOT47651.1

16. Phosphoenolpyruvate:D-erythrose-4-phosphate C-(1-carboxyvinyl)transferase (phosphate hydrolysing, 2-carboxy-2-oxoethyl-forming), EC 2.5.1.54, 4.1.2.15
   H2O + Phosphoenolpyruvate + D-Erythrose4-phosphate -> Phosphate + DAHP  (cytosol)
   Genes: EOT47737.1 and EOT47652.1

17. 2-Dehydro-3-deoxy-D-arabino-heptonate 7-phosphate phosphate-lyase (cyclyzing), EC 4.2.3.4
   DAHP -> 5-Dehydroquinate + Phosphate  (cytosol)
   Genes: EOT47653.1

18. 3-Dehydroquinate hydro-lyase, EC 4.2.1.10
   5-Dehydroquinate -> H2O + 3-Dehydroshikimate  (cytosol)
   Genes: EOT51316.1

Subsystem: Phenylalanine, tyrosine and tryptophan biosynthesis